ecHuman-integrated (HanhanXioyoge/ECOMAP): Reactions with no subsystem (part 38 of 108)
Organism: Homo sapiens
26638 reactions and 2328 genes.

8864. 7,8-dihydroneopterin-3'-triphosphate phosphohydrolase (alkaline optimum), EC 3.1.3.1
   6-[(1S,2R)-1,2-dihydroxy-3-triphosphooxypropyl]-7,8-dihydropterin + 3 H2O => dihydroneopterin + 2 H+ + 3 Pi  (cytosol)
   Genes: ALPL

8865. 7,8-dihydroneopterin-3'-triphosphate phosphohydrolase (alkaline optimum), EC 3.1.3.1
   6-[(1S,2R)-1,2-dihydroxy-3-triphosphooxypropyl]-7,8-dihydropterin + 3 H2O => dihydroneopterin + 2 H+ + 3 Pi  (cytosol)
   Genes: ALPP

8866. 7,8-dihydroneopterin-3'-triphosphate phosphohydrolase (alkaline optimum), EC 3.1.3.1
   6-[(1S,2R)-1,2-dihydroxy-3-triphosphooxypropyl]-7,8-dihydropterin + 3 H2O => dihydroneopterin + 2 H+ + 3 Pi  (cytosol)
   Genes: ALPG

8867. 7,8-dihydroneopterin-3'-triphosphate phosphohydrolase (alkaline optimum), EC 3.1.3.1
   6-[(1S,2R)-1,2-dihydroxy-3-triphosphooxypropyl]-7,8-dihydropterin + 3 H2O => dihydroneopterin + 2 H+ + 3 Pi  (cytosol)
   Genes: ALPI

8868. 2-amino-4-hydroxy-6-(erythro-1,2,3-trihydroxypropyl) dihydropteridine triphosphate hydrolase (reversible), EC 3.5.4.16
   6-[(1S,2R)-1,2-dihydroxy-3-triphosphooxypropyl]-7,8-dihydropterin + H2O => 2,5-diamino-6-(5-triphosphoryl-3,4-trihydroxy-2-oxopentyl)-amino-4-oxopyrimidine  (cytosol)
   Genes: GCH1

8869. 2,5-diaminopyrimidine nucleoside triphosphate mutase, EC 3.5.4.16
   2,5-diamino-6-(5-triphosphoryl-3,4-trihydroxy-2-oxopentyl)-amino-4-oxopyrimidine => 2,5-diaminopyrimidine nucleoside triphosphate  (cytosol)
   Genes: GCH1

8870. MAR02031_EXP_10, EC 1.14.14.1
   19-oxo-testosterone + NADPH + O2 => estradiol-17beta + formate + H2O + NADP+  (cytosol)
   Genes: CYP2C8

8871. MAR02031_EXP_11, EC 1.14.14.1
   19-oxo-testosterone + NADPH + O2 => estradiol-17beta + formate + H2O + NADP+  (cytosol)
   Genes: CYP1A1

8872. MAR02031_EXP_12, EC 1.14.14.1
   19-oxo-testosterone + NADPH + O2 => estradiol-17beta + formate + H2O + NADP+  (cytosol)
   Genes: CYP1A2

8873. MAR02031_EXP_13, EC 1.14.14.1
   19-oxo-testosterone + NADPH + O2 => estradiol-17beta + formate + H2O + NADP+  (cytosol)
   Genes: CYP4B1

8874. MAR02031_EXP_14, EC 1.14.14.1
   19-oxo-testosterone + NADPH + O2 => estradiol-17beta + formate + H2O + NADP+  (cytosol)
   Genes: CYP2U1

8875. MAR02031_EXP_15, EC 1.14.14.1
   19-oxo-testosterone + NADPH + O2 => estradiol-17beta + formate + H2O + NADP+  (cytosol)
   Genes: CYP3A4

8876. MAR02031_EXP_16, EC 1.14.14.1
   19-oxo-testosterone + NADPH + O2 => estradiol-17beta + formate + H2O + NADP+  (cytosol)
   Genes: CYP3A7

8877. MAR02031_EXP_17, EC 1.14.14.1
   19-oxo-testosterone + NADPH + O2 => estradiol-17beta + formate + H2O + NADP+  (cytosol)
   Genes: CYP2C19

8878. MAR02031_EXP_18, EC 1.14.14.1
   19-oxo-testosterone + NADPH + O2 => estradiol-17beta + formate + H2O + NADP+  (cytosol)
   Genes: CYP2S1

8879. MAR02031_EXP_19, EC 1.14.14.1
   19-oxo-testosterone + NADPH + O2 => estradiol-17beta + formate + H2O + NADP+  (cytosol)
   Genes: CYP4F11

8880. MAR02031_EXP_2, EC 1.14.14.1
   19-oxo-testosterone + NADPH + O2 => estradiol-17beta + formate + H2O + NADP+  (cytosol)
   Genes: CYP2D6

8881. MAR02031_EXP_20, EC 1.14.14.1
   19-oxo-testosterone + NADPH + O2 => estradiol-17beta + formate + H2O + NADP+  (cytosol)
   Genes: CYP4Z1

8882. MAR02031_EXP_21, EC 1.14.14.1
   19-oxo-testosterone + NADPH + O2 => estradiol-17beta + formate + H2O + NADP+  (cytosol)
   Genes: CYP4F12

8883. MAR02031_EXP_22, EC 1.14.14.1
   19-oxo-testosterone + NADPH + O2 => estradiol-17beta + formate + H2O + NADP+  (cytosol)
   Genes: CYP4X1

8884. MAR02031_EXP_23, EC 1.14.14.1
   19-oxo-testosterone + NADPH + O2 => estradiol-17beta + formate + H2O + NADP+  (cytosol)
   Genes: CYP4F8

8885. MAR02031_EXP_24, EC 1.14.14.1
   19-oxo-testosterone + NADPH + O2 => estradiol-17beta + formate + H2O + NADP+  (cytosol)
   Genes: CYP2B6

8886. MAR02031_EXP_25, EC 1.14.14.1
   19-oxo-testosterone + NADPH + O2 => estradiol-17beta + formate + H2O + NADP+  (cytosol)
   Genes: CYP2F1

8887. MAR02031_EXP_26, EC 1.14.14.1
   19-oxo-testosterone + NADPH + O2 => estradiol-17beta + formate + H2O + NADP+  (cytosol)
   Genes: CYP2A13

8888. MAR02031_EXP_27, EC 1.14.14.1
   19-oxo-testosterone + NADPH + O2 => estradiol-17beta + formate + H2O + NADP+  (cytosol)
   Genes: CYP2A7

8889. MAR02031_EXP_28, EC 1.14.14.1
   19-oxo-testosterone + NADPH + O2 => estradiol-17beta + formate + H2O + NADP+  (cytosol)
   Genes: CYP2A6

8890. MAR02031_EXP_3, EC 1.14.14.1
   19-oxo-testosterone + NADPH + O2 => estradiol-17beta + formate + H2O + NADP+  (cytosol)
   Genes: CYP3A5

8891. MAR02031_EXP_4, EC 1.14.14.1
   19-oxo-testosterone + NADPH + O2 => estradiol-17beta + formate + H2O + NADP+  (cytosol)
   Genes: CYP2C18

8892. MAR02031_EXP_5, EC 1.14.14.1
   19-oxo-testosterone + NADPH + O2 => estradiol-17beta + formate + H2O + NADP+  (cytosol)
   Genes: CYP2E1

8893. MAR02031_EXP_6, EC 1.14.14.1
   19-oxo-testosterone + NADPH + O2 => estradiol-17beta + formate + H2O + NADP+  (cytosol)
   Genes: CYP2J2

8894. MAR02031_EXP_7, EC 1.14.14.1
   19-oxo-testosterone + NADPH + O2 => estradiol-17beta + formate + H2O + NADP+  (cytosol)
   Genes: CYP19A1

8895. MAR02031_EXP_8, EC 1.14.14.1
   19-oxo-testosterone + NADPH + O2 => estradiol-17beta + formate + H2O + NADP+  (cytosol)
   Genes: CYP1B1

8896. MAR02031_EXP_9, EC 1.14.14.1
   19-oxo-testosterone + NADPH + O2 => estradiol-17beta + formate + H2O + NADP+  (cytosol)
   Genes: CYP2C9

8897. MAR02030_EXP_10, EC 1.14.14.1
   19-hydroxytestosterone + 2 H+ + O2 => 19-oxo-testosterone + 2 H2O  (cytosol)
   Genes: CYP2C8

8898. MAR02030_EXP_11, EC 1.14.14.1
   19-hydroxytestosterone + 2 H+ + O2 => 19-oxo-testosterone + 2 H2O  (cytosol)
   Genes: CYP1A1

8899. MAR02030_EXP_12, EC 1.14.14.1
   19-hydroxytestosterone + 2 H+ + O2 => 19-oxo-testosterone + 2 H2O  (cytosol)
   Genes: CYP1A2

8900. MAR02030_EXP_13, EC 1.14.14.1
   19-hydroxytestosterone + 2 H+ + O2 => 19-oxo-testosterone + 2 H2O  (cytosol)
   Genes: CYP4B1

8901. MAR02030_EXP_14, EC 1.14.14.1
   19-hydroxytestosterone + 2 H+ + O2 => 19-oxo-testosterone + 2 H2O  (cytosol)
   Genes: CYP2U1

8902. MAR02030_EXP_15, EC 1.14.14.1
   19-hydroxytestosterone + 2 H+ + O2 => 19-oxo-testosterone + 2 H2O  (cytosol)
   Genes: CYP3A4

8903. MAR02030_EXP_16, EC 1.14.14.1
   19-hydroxytestosterone + 2 H+ + O2 => 19-oxo-testosterone + 2 H2O  (cytosol)
   Genes: CYP3A7

8904. MAR02030_EXP_17, EC 1.14.14.1
   19-hydroxytestosterone + 2 H+ + O2 => 19-oxo-testosterone + 2 H2O  (cytosol)
   Genes: CYP2C19

8905. MAR02030_EXP_18, EC 1.14.14.1
   19-hydroxytestosterone + 2 H+ + O2 => 19-oxo-testosterone + 2 H2O  (cytosol)
   Genes: CYP2S1

8906. MAR02030_EXP_19, EC 1.14.14.1
   19-hydroxytestosterone + 2 H+ + O2 => 19-oxo-testosterone + 2 H2O  (cytosol)
   Genes: CYP4F11

8907. MAR02030_EXP_2, EC 1.14.14.1
   19-hydroxytestosterone + 2 H+ + O2 => 19-oxo-testosterone + 2 H2O  (cytosol)
   Genes: CYP2D6

8908. MAR02030_EXP_20, EC 1.14.14.1
   19-hydroxytestosterone + 2 H+ + O2 => 19-oxo-testosterone + 2 H2O  (cytosol)
   Genes: CYP4Z1

8909. MAR02030_EXP_21, EC 1.14.14.1
   19-hydroxytestosterone + 2 H+ + O2 => 19-oxo-testosterone + 2 H2O  (cytosol)
   Genes: CYP4F12

8910. MAR02030_EXP_22, EC 1.14.14.1
   19-hydroxytestosterone + 2 H+ + O2 => 19-oxo-testosterone + 2 H2O  (cytosol)
   Genes: CYP4X1

8911. MAR02030_EXP_23, EC 1.14.14.1
   19-hydroxytestosterone + 2 H+ + O2 => 19-oxo-testosterone + 2 H2O  (cytosol)
   Genes: CYP4F8

8912. MAR02030_EXP_24, EC 1.14.14.1
   19-hydroxytestosterone + 2 H+ + O2 => 19-oxo-testosterone + 2 H2O  (cytosol)
   Genes: CYP2B6

8913. MAR02030_EXP_25, EC 1.14.14.1
   19-hydroxytestosterone + 2 H+ + O2 => 19-oxo-testosterone + 2 H2O  (cytosol)
   Genes: CYP2F1

8914. MAR02030_EXP_26, EC 1.14.14.1
   19-hydroxytestosterone + 2 H+ + O2 => 19-oxo-testosterone + 2 H2O  (cytosol)
   Genes: CYP2A13

8915. MAR02030_EXP_27, EC 1.14.14.1
   19-hydroxytestosterone + 2 H+ + O2 => 19-oxo-testosterone + 2 H2O  (cytosol)
   Genes: CYP2A7

8916. MAR02030_EXP_28, EC 1.14.14.1
   19-hydroxytestosterone + 2 H+ + O2 => 19-oxo-testosterone + 2 H2O  (cytosol)
   Genes: CYP2A6

8917. MAR02030_EXP_3, EC 1.14.14.1
   19-hydroxytestosterone + 2 H+ + O2 => 19-oxo-testosterone + 2 H2O  (cytosol)
   Genes: CYP3A5

8918. MAR02030_EXP_4, EC 1.14.14.1
   19-hydroxytestosterone + 2 H+ + O2 => 19-oxo-testosterone + 2 H2O  (cytosol)
   Genes: CYP2C18

8919. MAR02030_EXP_5, EC 1.14.14.1
   19-hydroxytestosterone + 2 H+ + O2 => 19-oxo-testosterone + 2 H2O  (cytosol)
   Genes: CYP2E1

8920. MAR02030_EXP_6, EC 1.14.14.1
   19-hydroxytestosterone + 2 H+ + O2 => 19-oxo-testosterone + 2 H2O  (cytosol)
   Genes: CYP2J2

8921. MAR02030_EXP_7, EC 1.14.14.1
   19-hydroxytestosterone + 2 H+ + O2 => 19-oxo-testosterone + 2 H2O  (cytosol)
   Genes: CYP19A1

8922. MAR02030_EXP_8, EC 1.14.14.1
   19-hydroxytestosterone + 2 H+ + O2 => 19-oxo-testosterone + 2 H2O  (cytosol)
   Genes: CYP1B1

8923. MAR02030_EXP_9, EC 1.14.14.1
   19-hydroxytestosterone + 2 H+ + O2 => 19-oxo-testosterone + 2 H2O  (cytosol)
   Genes: CYP2C9

8924. MAR02029_EXP_10, EC 1.14.14.1
   2 H+ + O2 + testosterone => 19-hydroxytestosterone + H2O  (cytosol)
   Genes: CYP2C8

8925. MAR02029_EXP_11, EC 1.14.14.1
   2 H+ + O2 + testosterone => 19-hydroxytestosterone + H2O  (cytosol)
   Genes: CYP1A1

8926. MAR02029_EXP_12, EC 1.14.14.1
   2 H+ + O2 + testosterone => 19-hydroxytestosterone + H2O  (cytosol)
   Genes: CYP1A2

8927. MAR02029_EXP_13, EC 1.14.14.1
   2 H+ + O2 + testosterone => 19-hydroxytestosterone + H2O  (cytosol)
   Genes: CYP4B1

8928. MAR02029_EXP_14, EC 1.14.14.1
   2 H+ + O2 + testosterone => 19-hydroxytestosterone + H2O  (cytosol)
   Genes: CYP2U1

8929. MAR02029_EXP_15, EC 1.14.14.1
   2 H+ + O2 + testosterone => 19-hydroxytestosterone + H2O  (cytosol)
   Genes: CYP3A4

8930. MAR02029_EXP_16, EC 1.14.14.1
   2 H+ + O2 + testosterone => 19-hydroxytestosterone + H2O  (cytosol)
   Genes: CYP3A7

8931. MAR02029_EXP_17, EC 1.14.14.1
   2 H+ + O2 + testosterone => 19-hydroxytestosterone + H2O  (cytosol)
   Genes: CYP2C19

8932. MAR02029_EXP_18, EC 1.14.14.1
   2 H+ + O2 + testosterone => 19-hydroxytestosterone + H2O  (cytosol)
   Genes: CYP2S1

8933. MAR02029_EXP_19, EC 1.14.14.1
   2 H+ + O2 + testosterone => 19-hydroxytestosterone + H2O  (cytosol)
   Genes: CYP4F11

8934. MAR02029_EXP_2, EC 1.14.14.1
   2 H+ + O2 + testosterone => 19-hydroxytestosterone + H2O  (cytosol)
   Genes: CYP2D6

8935. MAR02029_EXP_20, EC 1.14.14.1
   2 H+ + O2 + testosterone => 19-hydroxytestosterone + H2O  (cytosol)
   Genes: CYP4Z1

8936. MAR02029_EXP_21, EC 1.14.14.1
   2 H+ + O2 + testosterone => 19-hydroxytestosterone + H2O  (cytosol)
   Genes: CYP4F12

8937. MAR02029_EXP_22, EC 1.14.14.1
   2 H+ + O2 + testosterone => 19-hydroxytestosterone + H2O  (cytosol)
   Genes: CYP4X1

8938. MAR02029_EXP_23, EC 1.14.14.1
   2 H+ + O2 + testosterone => 19-hydroxytestosterone + H2O  (cytosol)
   Genes: CYP4F8

8939. MAR02029_EXP_24, EC 1.14.14.1
   2 H+ + O2 + testosterone => 19-hydroxytestosterone + H2O  (cytosol)
   Genes: CYP2B6

8940. MAR02029_EXP_25, EC 1.14.14.1
   2 H+ + O2 + testosterone => 19-hydroxytestosterone + H2O  (cytosol)
   Genes: CYP2F1

8941. MAR02029_EXP_26, EC 1.14.14.1
   2 H+ + O2 + testosterone => 19-hydroxytestosterone + H2O  (cytosol)
   Genes: CYP2A13

8942. MAR02029_EXP_27, EC 1.14.14.1
   2 H+ + O2 + testosterone => 19-hydroxytestosterone + H2O  (cytosol)
   Genes: CYP2A7

8943. MAR02029_EXP_28, EC 1.14.14.1
   2 H+ + O2 + testosterone => 19-hydroxytestosterone + H2O  (cytosol)
   Genes: CYP2A6

8944. MAR02029_EXP_3, EC 1.14.14.1
   2 H+ + O2 + testosterone => 19-hydroxytestosterone + H2O  (cytosol)
   Genes: CYP3A5

8945. MAR02029_EXP_4, EC 1.14.14.1
   2 H+ + O2 + testosterone => 19-hydroxytestosterone + H2O  (cytosol)
   Genes: CYP2C18

8946. MAR02029_EXP_5, EC 1.14.14.1
   2 H+ + O2 + testosterone => 19-hydroxytestosterone + H2O  (cytosol)
   Genes: CYP2E1

8947. MAR02029_EXP_6, EC 1.14.14.1
   2 H+ + O2 + testosterone => 19-hydroxytestosterone + H2O  (cytosol)
   Genes: CYP2J2

8948. MAR02029_EXP_7, EC 1.14.14.1
   2 H+ + O2 + testosterone => 19-hydroxytestosterone + H2O  (cytosol)
   Genes: CYP19A1

8949. MAR02029_EXP_8, EC 1.14.14.1
   2 H+ + O2 + testosterone => 19-hydroxytestosterone + H2O  (cytosol)
   Genes: CYP1B1

8950. MAR02029_EXP_9, EC 1.14.14.1
   2 H+ + O2 + testosterone => 19-hydroxytestosterone + H2O  (cytosol)
   Genes: CYP2C9

8951. MAR07978, EC 2.8.2.14
   PAPS + testosterone => H+ + PAP + testosterone sulfate  (cytosol)
   Genes: SULT2A1

8952. testosterone:NADP+ 17-oxidoreductase, EC 1.1.1.62, 1.1.1.64
   4-androstene-3,17-dione + H+ + NADPH => NADP+ + testosterone  (cytosol)
   Genes: HSD17B2

8953. testosterone:NADP+ 17-oxidoreductase, EC 1.1.1.62, 1.1.1.64
   4-androstene-3,17-dione + H+ + NADPH => NADP+ + testosterone  (cytosol)
   Genes: HSD17B1

8954. testosterone:NADP+ 17-oxidoreductase, EC 1.1.1.62, 1.1.1.64
   4-androstene-3,17-dione + H+ + NADPH => NADP+ + testosterone  (cytosol)
   Genes: HSD17B3

8955. testosterone:NADP+ 17-oxidoreductase, EC 1.1.1.62, 1.1.1.64
   4-androstene-3,17-dione + H+ + NADPH => NADP+ + testosterone  (cytosol)
   Genes: HSD17B7

8956. testosterone:NADP+ 17-oxidoreductase, EC 1.1.1.62, 1.1.1.64
   4-androstene-3,17-dione + H+ + NADPH => NADP+ + testosterone  (cytosol)
   Genes: HSD17B12

8957. testosterone:NADP+ 17-oxidoreductase, EC 1.1.1.62, 1.1.1.64
   4-androstene-3,17-dione + H+ + NADPH => NADP+ + testosterone  (cytosol)
   Genes: AKR1C3

8958. testosterone:NADP+ 17-oxidoreductase, EC 1.1.1.62, 1.1.1.64
   4-androstene-3,17-dione + H+ + NADPH => NADP+ + testosterone  (cytosol)
   Genes: HSD17B11

8959. testosterone:NADP+ 17-oxidoreductase, EC 1.1.1.62, 1.1.1.64
   4-androstene-3,17-dione + H+ + NADPH => NADP+ + testosterone  (cytosol)
   Genes: HSD17B8

8960. 5alpha-androstane-3,17-dione:NADP+ delta4-oxidoreductase, EC 1.3.1.3, 1.3.99.6
   4-androstene-3,17-dione + H+ + NADPH => 5alpha-androstane-3,17-dione + NADP+  (cytosol)
   Genes: AKR1D1

8961. 5alpha-androstane-3,17-dione:NADP+ delta4-oxidoreductase (reversible), EC 1.3.1.3, 1.3.99.6
   5alpha-androstane-3,17-dione + NADP+ => 4-androstene-3,17-dione + H+ + NADPH  (cytosol)
   Genes: AKR1D1

8962. 19-hydroxyandrostenedione,NADPH---hemoprotein reductase:oxygen 19-oxidoreductase, EC 1.14.14.1
   4-androstene-3,17-dione + 2 H+ + O2 => 19-hydroxyandrostenedione + H2O  (cytosol)
   Genes: CYP3A43

8963. MAR02033_EXP_1, EC 1.14.14.1
   19-hydroxyandrostenedione + 2 H+ + O2 => 19-oxoandrostenedione + 2 H2O  (cytosol)
   Genes: CYP3A43

8964. 19-oxoandrostenedione,NADPH---hemoprotein reductase:oxygen oxidoreductase (aromatizing, formate-forming), EC 1.14.14.1
   19-oxoandrostenedione + NADPH + O2 => estrone + formate + H2O + NADP+  (cytosol)
   Genes: CYP3A43

8965. Estradiol-17beta:NADP+ 17-oxidoreductase, EC 1.1.1.62
   estrone + H+ + NADPH => estradiol-17beta + NADP+  (cytosol)
   Genes: HSD17B6

8966. Estradiol-17beta:NADP+ 17-oxidoreductase, EC 1.1.1.62
   estrone + H+ + NADPH => estradiol-17beta + NADP+  (cytosol)
   Genes: HSD17B2

8967. Estradiol-17beta:NADP+ 17-oxidoreductase, EC 1.1.1.62
   estrone + H+ + NADPH => estradiol-17beta + NADP+  (cytosol)
   Genes: HSD17B1

8968. Estradiol-17beta:NADP+ 17-oxidoreductase, EC 1.1.1.62
   estrone + H+ + NADPH => estradiol-17beta + NADP+  (cytosol)
   Genes: HSD17B7

8969. Estradiol-17beta:NADP+ 17-oxidoreductase, EC 1.1.1.62
   estrone + H+ + NADPH => estradiol-17beta + NADP+  (cytosol)
   Genes: HSD17B12

8970. Estradiol-17beta:NADP+ 17-oxidoreductase, EC 1.1.1.62
   estrone + H+ + NADPH => estradiol-17beta + NADP+  (cytosol)
   Genes: HSD17B11

8971. Estradiol-17beta:NADP+ 17-oxidoreductase, EC 1.1.1.62
   estrone + H+ + NADPH => estradiol-17beta + NADP+  (cytosol)
   Genes: HSD17B8

8972. 3'-Phosphoadenylylsulfate:estrone 3-sulfotransferase, EC 2.8.2.4
   estrone + PAPS => estrone 3-sulfate + H+ + PAP  (cytosol)
   Genes: SULT1E1

8973. Estrone 3-sulfate sulfohydrolase, EC 3.1.6.1, 3.1.6.2
   estrone 3-sulfate + H2O => estrone + H+ + sulfate  (cytosol)
   Genes: ARSD

8974. 3'-Phosphoadenylylsulfate:estrone 3-sulfotransferase, EC 2.8.2.4
   estrone + PAPS => estrone 3-sulfate + H+ + PAP  (cytosol)
   Genes: SULT1A1

8975. Estrone 3-sulfate sulfohydrolase, EC 3.1.6.1, 3.1.6.2
   estrone 3-sulfate + H2O => estrone + H+ + sulfate  (cytosol)
   Genes: STS

8976. 3'-Phosphoadenylylsulfate:estrone 3-sulfotransferase, EC 2.8.2.4
   estrone + PAPS => estrone 3-sulfate + H+ + PAP  (cytosol)
   Genes: SULT1A3

8977. Estrone 3-sulfate sulfohydrolase, EC 3.1.6.1, 3.1.6.2
   estrone 3-sulfate + H2O => estrone + H+ + sulfate  (cytosol)
   Genes: ARSL

8978. MAR02049, EC 1.14.13.67
   estrone + H+ + NADPH + O2 => 4-hydroxyestrone + H2O + NADP+  (cytosol)
   Genes: CYP3A4

8979. MAR02052_EXP_1, EC 2.1.1.6
   4-hydroxyestrone + SAM => 4-methoxyestrone + H+ + SAH  (cytosol)
   Genes: COMT

8980. (reversible), EC 2.1.1.6
   4-methoxyestrone + H+ + SAH => 4-hydroxyestrone + SAM  (cytosol)
   Genes: COMT

8981. MAR02052_EXP_2, EC 2.1.1.6
   4-hydroxyestrone + SAM => 4-methoxyestrone + H+ + SAH  (cytosol)
   Genes: LRRC51

8982. (reversible), EC 2.1.1.6
   4-methoxyestrone + H+ + SAH => 4-hydroxyestrone + SAM  (cytosol)
   Genes: LRRC51

8983. MAR02076_EXP_1, EC 1.11.1.7, 1.11.1.8, 1.11.2.2
   4-hydroxyestrone + H+ + H2O2 => estrone-3,4-semiquinone + 2 H2O  (cytosol)
   Genes: MPO

8984. (reversible), EC 1.11.1.7, 1.11.1.8, 1.11.2.2
   estrone-3,4-semiquinone + 2 H2O => 4-hydroxyestrone + H+ + H2O2  (cytosol)
   Genes: MPO

8985. MAR02076_EXP_2, EC 1.11.1.7, 1.11.1.8, 1.11.2.2
   4-hydroxyestrone + H+ + H2O2 => estrone-3,4-semiquinone + 2 H2O  (cytosol)
   Genes: TPO

8986. (reversible), EC 1.11.1.7, 1.11.1.8, 1.11.2.2
   estrone-3,4-semiquinone + 2 H2O => 4-hydroxyestrone + H+ + H2O2  (cytosol)
   Genes: TPO

8987. MAR02076_EXP_3, EC 1.11.1.7, 1.11.1.8, 1.11.2.2
   4-hydroxyestrone + H+ + H2O2 => estrone-3,4-semiquinone + 2 H2O  (cytosol)
   Genes: PRDX6

8988. (reversible), EC 1.11.1.7, 1.11.1.8, 1.11.2.2
   estrone-3,4-semiquinone + 2 H2O => 4-hydroxyestrone + H+ + H2O2  (cytosol)
   Genes: PRDX6

8989. MAR02076_EXP_4, EC 1.11.1.7, 1.11.1.8, 1.11.2.2
   4-hydroxyestrone + H+ + H2O2 => estrone-3,4-semiquinone + 2 H2O  (cytosol)
   Genes: EPX

8990. (reversible), EC 1.11.1.7, 1.11.1.8, 1.11.2.2
   estrone-3,4-semiquinone + 2 H2O => 4-hydroxyestrone + H+ + H2O2  (cytosol)
   Genes: EPX

8991. MAR02076_EXP_5, EC 1.11.1.7, 1.11.1.8, 1.11.2.2
   4-hydroxyestrone + H+ + H2O2 => estrone-3,4-semiquinone + 2 H2O  (cytosol)
   Genes: LPO

8992. (reversible), EC 1.11.1.7, 1.11.1.8, 1.11.2.2
   estrone-3,4-semiquinone + 2 H2O => 4-hydroxyestrone + H+ + H2O2  (cytosol)
   Genes: LPO

8993. MAR02079
   estrone-3,4-semiquinone + O2 => estrone-3,4-quinone + H+ + O2-  (cytosol)

8994. MAR02053_EXP_1, EC 1.14.14.1
   estrone + H+ + NADPH + O2 => 16alpha-hydroxyestrone + H2O + NADP+  (cytosol)
   Genes: CYP3A43

8995. MAR02053_EXP_10, EC 1.14.14.1
   estrone + H+ + NADPH + O2 => 16alpha-hydroxyestrone + H2O + NADP+  (cytosol)
   Genes: CYP2C8

8996. MAR02053_EXP_11, EC 1.14.14.1
   estrone + H+ + NADPH + O2 => 16alpha-hydroxyestrone + H2O + NADP+  (cytosol)
   Genes: CYP1A1

8997. MAR02053_EXP_12, EC 1.14.14.1
   estrone + H+ + NADPH + O2 => 16alpha-hydroxyestrone + H2O + NADP+  (cytosol)
   Genes: CYP1A2

8998. MAR02053_EXP_13, EC 1.14.14.1
   estrone + H+ + NADPH + O2 => 16alpha-hydroxyestrone + H2O + NADP+  (cytosol)
   Genes: CYP4B1

8999. MAR02053_EXP_14, EC 1.14.14.1
   estrone + H+ + NADPH + O2 => 16alpha-hydroxyestrone + H2O + NADP+  (cytosol)
   Genes: CYP2U1

9000. MAR02053_EXP_15, EC 1.14.14.1
   estrone + H+ + NADPH + O2 => 16alpha-hydroxyestrone + H2O + NADP+  (cytosol)
   Genes: CYP3A4

9001. MAR02053_EXP_16, EC 1.14.14.1
   estrone + H+ + NADPH + O2 => 16alpha-hydroxyestrone + H2O + NADP+  (cytosol)
   Genes: CYP3A7

9002. MAR02053_EXP_17, EC 1.14.14.1
   estrone + H+ + NADPH + O2 => 16alpha-hydroxyestrone + H2O + NADP+  (cytosol)
   Genes: CYP2C19

9003. MAR02053_EXP_18, EC 1.14.14.1
   estrone + H+ + NADPH + O2 => 16alpha-hydroxyestrone + H2O + NADP+  (cytosol)
   Genes: CYP2S1

9004. MAR02053_EXP_19, EC 1.14.14.1
   estrone + H+ + NADPH + O2 => 16alpha-hydroxyestrone + H2O + NADP+  (cytosol)
   Genes: CYP4F11

9005. MAR02053_EXP_2, EC 1.14.14.1
   estrone + H+ + NADPH + O2 => 16alpha-hydroxyestrone + H2O + NADP+  (cytosol)
   Genes: CYP2D6

9006. MAR02053_EXP_20, EC 1.14.14.1
   estrone + H+ + NADPH + O2 => 16alpha-hydroxyestrone + H2O + NADP+  (cytosol)
   Genes: CYP4Z1

9007. MAR02053_EXP_21, EC 1.14.14.1
   estrone + H+ + NADPH + O2 => 16alpha-hydroxyestrone + H2O + NADP+  (cytosol)
   Genes: CYP4F12

9008. MAR02053_EXP_22, EC 1.14.14.1
   estrone + H+ + NADPH + O2 => 16alpha-hydroxyestrone + H2O + NADP+  (cytosol)
   Genes: CYP4X1

9009. MAR02053_EXP_23, EC 1.14.14.1
   estrone + H+ + NADPH + O2 => 16alpha-hydroxyestrone + H2O + NADP+  (cytosol)
   Genes: CYP4F8

9010. MAR02053_EXP_24, EC 1.14.14.1
   estrone + H+ + NADPH + O2 => 16alpha-hydroxyestrone + H2O + NADP+  (cytosol)
   Genes: CYP2B6

9011. MAR02053_EXP_25, EC 1.14.14.1
   estrone + H+ + NADPH + O2 => 16alpha-hydroxyestrone + H2O + NADP+  (cytosol)
   Genes: CYP2F1

9012. MAR02053_EXP_26, EC 1.14.14.1
   estrone + H+ + NADPH + O2 => 16alpha-hydroxyestrone + H2O + NADP+  (cytosol)
   Genes: CYP2A13

9013. MAR02053_EXP_27, EC 1.14.14.1
   estrone + H+ + NADPH + O2 => 16alpha-hydroxyestrone + H2O + NADP+  (cytosol)
   Genes: CYP2A7

9014. MAR02053_EXP_28, EC 1.14.14.1
   estrone + H+ + NADPH + O2 => 16alpha-hydroxyestrone + H2O + NADP+  (cytosol)
   Genes: CYP2A6

9015. MAR02053_EXP_3, EC 1.14.14.1
   estrone + H+ + NADPH + O2 => 16alpha-hydroxyestrone + H2O + NADP+  (cytosol)
   Genes: CYP3A5

9016. MAR02053_EXP_4, EC 1.14.14.1
   estrone + H+ + NADPH + O2 => 16alpha-hydroxyestrone + H2O + NADP+  (cytosol)
   Genes: CYP2C18

9017. MAR02053_EXP_5, EC 1.14.14.1
   estrone + H+ + NADPH + O2 => 16alpha-hydroxyestrone + H2O + NADP+  (cytosol)
   Genes: CYP2E1

9018. MAR02053_EXP_6, EC 1.14.14.1
   estrone + H+ + NADPH + O2 => 16alpha-hydroxyestrone + H2O + NADP+  (cytosol)
   Genes: CYP2J2

9019. MAR02053_EXP_7, EC 1.14.14.1
   estrone + H+ + NADPH + O2 => 16alpha-hydroxyestrone + H2O + NADP+  (cytosol)
   Genes: CYP19A1

9020. MAR02053_EXP_8, EC 1.14.14.1
   estrone + H+ + NADPH + O2 => 16alpha-hydroxyestrone + H2O + NADP+  (cytosol)
   Genes: CYP1B1

9021. MAR02053_EXP_9, EC 1.14.14.1
   estrone + H+ + NADPH + O2 => 16alpha-hydroxyestrone + H2O + NADP+  (cytosol)
   Genes: CYP2C9

9022. MAR02055, EC 1.14.13.67
   estrone + H+ + NADPH + O2 => 2-hydroxyestrone + H2O + NADP+  (cytosol)
   Genes: CYP3A4

9023. S-adenosyl-L-methionine:2-Hydroxyestrone O-methyltransferase, EC 2.1.1.6
   2-hydroxyestrone + SAM => 2-methoxyestrone + H+ + SAH  (cytosol)
   Genes: COMT

9024. S-adenosyl-L-methionine:2-Hydroxyestrone O-methyltransferase (reversible), EC 2.1.1.6
   2-methoxyestrone + H+ + SAH => 2-hydroxyestrone + SAM  (cytosol)
   Genes: COMT

9025. S-adenosyl-L-methionine:2-Hydroxyestrone O-methyltransferase, EC 2.1.1.6
   2-hydroxyestrone + SAM => 2-methoxyestrone + H+ + SAH  (cytosol)
   Genes: LRRC51

9026. S-adenosyl-L-methionine:2-Hydroxyestrone O-methyltransferase (reversible), EC 2.1.1.6
   2-methoxyestrone + H+ + SAH => 2-hydroxyestrone + SAM  (cytosol)
   Genes: LRRC51

9027. (reversible), EC 2.1.1.6
   2-hydroxyestrone + SAM => 2-hydroxy-3-methoxyestrone + H+ + SAH  (cytosol)
   Genes: COMT

9028. MAR02060_EXP_1, EC 2.1.1.6
   2-hydroxy-3-methoxyestrone + H+ + SAH => 2-hydroxyestrone + SAM  (cytosol)
   Genes: COMT

9029. (reversible), EC 2.1.1.6
   2-hydroxyestrone + SAM => 2-hydroxy-3-methoxyestrone + H+ + SAH  (cytosol)
   Genes: LRRC51

9030. MAR02060_EXP_2, EC 2.1.1.6
   2-hydroxy-3-methoxyestrone + H+ + SAH => 2-hydroxyestrone + SAM  (cytosol)
   Genes: LRRC51

9031. MAR02061_EXP_1, EC 1.11.1.7, 1.11.1.8, 1.11.2.2
   2-hydroxyestrone + H+ + H2O2 => estrone-2,3-semiquinone + 2 H2O  (cytosol)
   Genes: MPO

9032. (reversible), EC 1.11.1.7, 1.11.1.8, 1.11.2.2
   estrone-2,3-semiquinone + 2 H2O => 2-hydroxyestrone + H+ + H2O2  (cytosol)
   Genes: MPO

9033. MAR02061_EXP_2, EC 1.11.1.7, 1.11.1.8, 1.11.2.2
   2-hydroxyestrone + H+ + H2O2 => estrone-2,3-semiquinone + 2 H2O  (cytosol)
   Genes: TPO

9034. (reversible), EC 1.11.1.7, 1.11.1.8, 1.11.2.2
   estrone-2,3-semiquinone + 2 H2O => 2-hydroxyestrone + H+ + H2O2  (cytosol)
   Genes: TPO

9035. MAR02061_EXP_3, EC 1.11.1.7, 1.11.1.8, 1.11.2.2
   2-hydroxyestrone + H+ + H2O2 => estrone-2,3-semiquinone + 2 H2O  (cytosol)
   Genes: PRDX6

9036. (reversible), EC 1.11.1.7, 1.11.1.8, 1.11.2.2
   estrone-2,3-semiquinone + 2 H2O => 2-hydroxyestrone + H+ + H2O2  (cytosol)
   Genes: PRDX6

9037. MAR02061_EXP_4, EC 1.11.1.7, 1.11.1.8, 1.11.2.2
   2-hydroxyestrone + H+ + H2O2 => estrone-2,3-semiquinone + 2 H2O  (cytosol)
   Genes: EPX

9038. (reversible), EC 1.11.1.7, 1.11.1.8, 1.11.2.2
   estrone-2,3-semiquinone + 2 H2O => 2-hydroxyestrone + H+ + H2O2  (cytosol)
   Genes: EPX

9039. MAR02061_EXP_5, EC 1.11.1.7, 1.11.1.8, 1.11.2.2
   2-hydroxyestrone + H+ + H2O2 => estrone-2,3-semiquinone + 2 H2O  (cytosol)
   Genes: LPO

9040. (reversible), EC 1.11.1.7, 1.11.1.8, 1.11.2.2
   estrone-2,3-semiquinone + 2 H2O => 2-hydroxyestrone + H+ + H2O2  (cytosol)
   Genes: LPO

9041. MAR02064
   estrone-2,3-semiquinone + O2 => estrone-2,3-quinone + H+ + O2-  (cytosol)

9042. 19-oxoandrostenedione,NADPH---hemoprotein reductase:oxygen oxidoreductase (aromatizing, formate-forming), EC 1.14.14.1
   19-oxoandrostenedione + NADPH + O2 => estrone + formate + H2O + NADP+  (cytosol)
   Genes: CYP2C8

9043. 19-oxoandrostenedione,NADPH---hemoprotein reductase:oxygen oxidoreductase (aromatizing, formate-forming), EC 1.14.14.1
   19-oxoandrostenedione + NADPH + O2 => estrone + formate + H2O + NADP+  (cytosol)
   Genes: CYP1A1

9044. 19-oxoandrostenedione,NADPH---hemoprotein reductase:oxygen oxidoreductase (aromatizing, formate-forming), EC 1.14.14.1
   19-oxoandrostenedione + NADPH + O2 => estrone + formate + H2O + NADP+  (cytosol)
   Genes: CYP1A2

9045. 19-oxoandrostenedione,NADPH---hemoprotein reductase:oxygen oxidoreductase (aromatizing, formate-forming), EC 1.14.14.1
   19-oxoandrostenedione + NADPH + O2 => estrone + formate + H2O + NADP+  (cytosol)
   Genes: CYP4B1

9046. 19-oxoandrostenedione,NADPH---hemoprotein reductase:oxygen oxidoreductase (aromatizing, formate-forming), EC 1.14.14.1
   19-oxoandrostenedione + NADPH + O2 => estrone + formate + H2O + NADP+  (cytosol)
   Genes: CYP2U1

9047. 19-oxoandrostenedione,NADPH---hemoprotein reductase:oxygen oxidoreductase (aromatizing, formate-forming), EC 1.14.14.1
   19-oxoandrostenedione + NADPH + O2 => estrone + formate + H2O + NADP+  (cytosol)
   Genes: CYP3A4

9048. 19-oxoandrostenedione,NADPH---hemoprotein reductase:oxygen oxidoreductase (aromatizing, formate-forming), EC 1.14.14.1
   19-oxoandrostenedione + NADPH + O2 => estrone + formate + H2O + NADP+  (cytosol)
   Genes: CYP3A7

9049. 19-oxoandrostenedione,NADPH---hemoprotein reductase:oxygen oxidoreductase (aromatizing, formate-forming), EC 1.14.14.1
   19-oxoandrostenedione + NADPH + O2 => estrone + formate + H2O + NADP+  (cytosol)
   Genes: CYP2C19

9050. 19-oxoandrostenedione,NADPH---hemoprotein reductase:oxygen oxidoreductase (aromatizing, formate-forming), EC 1.14.14.1
   19-oxoandrostenedione + NADPH + O2 => estrone + formate + H2O + NADP+  (cytosol)
   Genes: CYP2S1

9051. 19-oxoandrostenedione,NADPH---hemoprotein reductase:oxygen oxidoreductase (aromatizing, formate-forming), EC 1.14.14.1
   19-oxoandrostenedione + NADPH + O2 => estrone + formate + H2O + NADP+  (cytosol)
   Genes: CYP4F11

9052. 19-oxoandrostenedione,NADPH---hemoprotein reductase:oxygen oxidoreductase (aromatizing, formate-forming), EC 1.14.14.1
   19-oxoandrostenedione + NADPH + O2 => estrone + formate + H2O + NADP+  (cytosol)
   Genes: CYP2D6

9053. 19-oxoandrostenedione,NADPH---hemoprotein reductase:oxygen oxidoreductase (aromatizing, formate-forming), EC 1.14.14.1
   19-oxoandrostenedione + NADPH + O2 => estrone + formate + H2O + NADP+  (cytosol)
   Genes: CYP4Z1

9054. 19-oxoandrostenedione,NADPH---hemoprotein reductase:oxygen oxidoreductase (aromatizing, formate-forming), EC 1.14.14.1
   19-oxoandrostenedione + NADPH + O2 => estrone + formate + H2O + NADP+  (cytosol)
   Genes: CYP4F12

9055. 19-oxoandrostenedione,NADPH---hemoprotein reductase:oxygen oxidoreductase (aromatizing, formate-forming), EC 1.14.14.1
   19-oxoandrostenedione + NADPH + O2 => estrone + formate + H2O + NADP+  (cytosol)
   Genes: CYP4X1

9056. 19-oxoandrostenedione,NADPH---hemoprotein reductase:oxygen oxidoreductase (aromatizing, formate-forming), EC 1.14.14.1
   19-oxoandrostenedione + NADPH + O2 => estrone + formate + H2O + NADP+  (cytosol)
   Genes: CYP4F8

9057. 19-oxoandrostenedione,NADPH---hemoprotein reductase:oxygen oxidoreductase (aromatizing, formate-forming), EC 1.14.14.1
   19-oxoandrostenedione + NADPH + O2 => estrone + formate + H2O + NADP+  (cytosol)
   Genes: CYP2B6

9058. 19-oxoandrostenedione,NADPH---hemoprotein reductase:oxygen oxidoreductase (aromatizing, formate-forming), EC 1.14.14.1
   19-oxoandrostenedione + NADPH + O2 => estrone + formate + H2O + NADP+  (cytosol)
   Genes: CYP2F1

9059. 19-oxoandrostenedione,NADPH---hemoprotein reductase:oxygen oxidoreductase (aromatizing, formate-forming), EC 1.14.14.1
   19-oxoandrostenedione + NADPH + O2 => estrone + formate + H2O + NADP+  (cytosol)
   Genes: CYP2A13

9060. 19-oxoandrostenedione,NADPH---hemoprotein reductase:oxygen oxidoreductase (aromatizing, formate-forming), EC 1.14.14.1
   19-oxoandrostenedione + NADPH + O2 => estrone + formate + H2O + NADP+  (cytosol)
   Genes: CYP2A7

9061. 19-oxoandrostenedione,NADPH---hemoprotein reductase:oxygen oxidoreductase (aromatizing, formate-forming), EC 1.14.14.1
   19-oxoandrostenedione + NADPH + O2 => estrone + formate + H2O + NADP+  (cytosol)
   Genes: CYP2A6

9062. 19-oxoandrostenedione,NADPH---hemoprotein reductase:oxygen oxidoreductase (aromatizing, formate-forming), EC 1.14.14.1
   19-oxoandrostenedione + NADPH + O2 => estrone + formate + H2O + NADP+  (cytosol)
   Genes: CYP3A5

9063. 19-oxoandrostenedione,NADPH---hemoprotein reductase:oxygen oxidoreductase (aromatizing, formate-forming), EC 1.14.14.1
   19-oxoandrostenedione + NADPH + O2 => estrone + formate + H2O + NADP+  (cytosol)
   Genes: CYP2C18

9064. 19-oxoandrostenedione,NADPH---hemoprotein reductase:oxygen oxidoreductase (aromatizing, formate-forming), EC 1.14.14.1
   19-oxoandrostenedione + NADPH + O2 => estrone + formate + H2O + NADP+  (cytosol)
   Genes: CYP2E1

9065. 19-oxoandrostenedione,NADPH---hemoprotein reductase:oxygen oxidoreductase (aromatizing, formate-forming), EC 1.14.14.1
   19-oxoandrostenedione + NADPH + O2 => estrone + formate + H2O + NADP+  (cytosol)
   Genes: CYP2J2

9066. 19-oxoandrostenedione,NADPH---hemoprotein reductase:oxygen oxidoreductase (aromatizing, formate-forming), EC 1.14.14.1
   19-oxoandrostenedione + NADPH + O2 => estrone + formate + H2O + NADP+  (cytosol)
   Genes: CYP19A1

9067. 19-oxoandrostenedione,NADPH---hemoprotein reductase:oxygen oxidoreductase (aromatizing, formate-forming), EC 1.14.14.1
   19-oxoandrostenedione + NADPH + O2 => estrone + formate + H2O + NADP+  (cytosol)
   Genes: CYP1B1

9068. 19-oxoandrostenedione,NADPH---hemoprotein reductase:oxygen oxidoreductase (aromatizing, formate-forming), EC 1.14.14.1
   19-oxoandrostenedione + NADPH + O2 => estrone + formate + H2O + NADP+  (cytosol)
   Genes: CYP2C9

9069. MAR02033_EXP_10, EC 1.14.14.1
   19-hydroxyandrostenedione + 2 H+ + O2 => 19-oxoandrostenedione + 2 H2O  (cytosol)
   Genes: CYP2C8

9070. MAR02033_EXP_11, EC 1.14.14.1
   19-hydroxyandrostenedione + 2 H+ + O2 => 19-oxoandrostenedione + 2 H2O  (cytosol)
   Genes: CYP1A1

9071. MAR02033_EXP_12, EC 1.14.14.1
   19-hydroxyandrostenedione + 2 H+ + O2 => 19-oxoandrostenedione + 2 H2O  (cytosol)
   Genes: CYP1A2

9072. MAR02033_EXP_13, EC 1.14.14.1
   19-hydroxyandrostenedione + 2 H+ + O2 => 19-oxoandrostenedione + 2 H2O  (cytosol)
   Genes: CYP4B1

9073. MAR02033_EXP_14, EC 1.14.14.1
   19-hydroxyandrostenedione + 2 H+ + O2 => 19-oxoandrostenedione + 2 H2O  (cytosol)
   Genes: CYP2U1

9074. MAR02033_EXP_15, EC 1.14.14.1
   19-hydroxyandrostenedione + 2 H+ + O2 => 19-oxoandrostenedione + 2 H2O  (cytosol)
   Genes: CYP3A4

9075. MAR02033_EXP_16, EC 1.14.14.1
   19-hydroxyandrostenedione + 2 H+ + O2 => 19-oxoandrostenedione + 2 H2O  (cytosol)
   Genes: CYP3A7

9076. MAR02033_EXP_17, EC 1.14.14.1
   19-hydroxyandrostenedione + 2 H+ + O2 => 19-oxoandrostenedione + 2 H2O  (cytosol)
   Genes: CYP2C19

9077. MAR02033_EXP_18, EC 1.14.14.1
   19-hydroxyandrostenedione + 2 H+ + O2 => 19-oxoandrostenedione + 2 H2O  (cytosol)
   Genes: CYP2S1

9078. MAR02033_EXP_19, EC 1.14.14.1
   19-hydroxyandrostenedione + 2 H+ + O2 => 19-oxoandrostenedione + 2 H2O  (cytosol)
   Genes: CYP4F11

9079. MAR02033_EXP_2, EC 1.14.14.1
   19-hydroxyandrostenedione + 2 H+ + O2 => 19-oxoandrostenedione + 2 H2O  (cytosol)
   Genes: CYP2D6

9080. MAR02033_EXP_20, EC 1.14.14.1
   19-hydroxyandrostenedione + 2 H+ + O2 => 19-oxoandrostenedione + 2 H2O  (cytosol)
   Genes: CYP4Z1

9081. MAR02033_EXP_21, EC 1.14.14.1
   19-hydroxyandrostenedione + 2 H+ + O2 => 19-oxoandrostenedione + 2 H2O  (cytosol)
   Genes: CYP4F12

9082. MAR02033_EXP_22, EC 1.14.14.1
   19-hydroxyandrostenedione + 2 H+ + O2 => 19-oxoandrostenedione + 2 H2O  (cytosol)
   Genes: CYP4X1

9083. MAR02033_EXP_23, EC 1.14.14.1
   19-hydroxyandrostenedione + 2 H+ + O2 => 19-oxoandrostenedione + 2 H2O  (cytosol)
   Genes: CYP4F8

9084. MAR02033_EXP_24, EC 1.14.14.1
   19-hydroxyandrostenedione + 2 H+ + O2 => 19-oxoandrostenedione + 2 H2O  (cytosol)
   Genes: CYP2B6

9085. MAR02033_EXP_25, EC 1.14.14.1
   19-hydroxyandrostenedione + 2 H+ + O2 => 19-oxoandrostenedione + 2 H2O  (cytosol)
   Genes: CYP2F1

9086. MAR02033_EXP_26, EC 1.14.14.1
   19-hydroxyandrostenedione + 2 H+ + O2 => 19-oxoandrostenedione + 2 H2O  (cytosol)
   Genes: CYP2A13

9087. MAR02033_EXP_27, EC 1.14.14.1
   19-hydroxyandrostenedione + 2 H+ + O2 => 19-oxoandrostenedione + 2 H2O  (cytosol)
   Genes: CYP2A7

9088. MAR02033_EXP_28, EC 1.14.14.1
   19-hydroxyandrostenedione + 2 H+ + O2 => 19-oxoandrostenedione + 2 H2O  (cytosol)
   Genes: CYP2A6

9089. MAR02033_EXP_3, EC 1.14.14.1
   19-hydroxyandrostenedione + 2 H+ + O2 => 19-oxoandrostenedione + 2 H2O  (cytosol)
   Genes: CYP3A5

9090. MAR02033_EXP_4, EC 1.14.14.1
   19-hydroxyandrostenedione + 2 H+ + O2 => 19-oxoandrostenedione + 2 H2O  (cytosol)
   Genes: CYP2C18

9091. MAR02033_EXP_5, EC 1.14.14.1
   19-hydroxyandrostenedione + 2 H+ + O2 => 19-oxoandrostenedione + 2 H2O  (cytosol)
   Genes: CYP2E1

9092. MAR02033_EXP_6, EC 1.14.14.1
   19-hydroxyandrostenedione + 2 H+ + O2 => 19-oxoandrostenedione + 2 H2O  (cytosol)
   Genes: CYP2J2

9093. MAR02033_EXP_7, EC 1.14.14.1
   19-hydroxyandrostenedione + 2 H+ + O2 => 19-oxoandrostenedione + 2 H2O  (cytosol)
   Genes: CYP19A1

9094. MAR02033_EXP_8, EC 1.14.14.1
   19-hydroxyandrostenedione + 2 H+ + O2 => 19-oxoandrostenedione + 2 H2O  (cytosol)
   Genes: CYP1B1

9095. MAR02033_EXP_9, EC 1.14.14.1
   19-hydroxyandrostenedione + 2 H+ + O2 => 19-oxoandrostenedione + 2 H2O  (cytosol)
   Genes: CYP2C9

9096. 19-hydroxyandrostenedione,NADPH---hemoprotein reductase:oxygen 19-oxidoreductase, EC 1.14.14.1
   4-androstene-3,17-dione + 2 H+ + O2 => 19-hydroxyandrostenedione + H2O  (cytosol)
   Genes: CYP2C8

9097. 19-hydroxyandrostenedione,NADPH---hemoprotein reductase:oxygen 19-oxidoreductase, EC 1.14.14.1
   4-androstene-3,17-dione + 2 H+ + O2 => 19-hydroxyandrostenedione + H2O  (cytosol)
   Genes: CYP1A1

9098. 19-hydroxyandrostenedione,NADPH---hemoprotein reductase:oxygen 19-oxidoreductase, EC 1.14.14.1
   4-androstene-3,17-dione + 2 H+ + O2 => 19-hydroxyandrostenedione + H2O  (cytosol)
   Genes: CYP1A2

9099. 19-hydroxyandrostenedione,NADPH---hemoprotein reductase:oxygen 19-oxidoreductase, EC 1.14.14.1
   4-androstene-3,17-dione + 2 H+ + O2 => 19-hydroxyandrostenedione + H2O  (cytosol)
   Genes: CYP4B1

9100. 19-hydroxyandrostenedione,NADPH---hemoprotein reductase:oxygen 19-oxidoreductase, EC 1.14.14.1
   4-androstene-3,17-dione + 2 H+ + O2 => 19-hydroxyandrostenedione + H2O  (cytosol)
   Genes: CYP2U1

9101. 19-hydroxyandrostenedione,NADPH---hemoprotein reductase:oxygen 19-oxidoreductase, EC 1.14.14.1
   4-androstene-3,17-dione + 2 H+ + O2 => 19-hydroxyandrostenedione + H2O  (cytosol)
   Genes: CYP3A4

9102. 19-hydroxyandrostenedione,NADPH---hemoprotein reductase:oxygen 19-oxidoreductase, EC 1.14.14.1
   4-androstene-3,17-dione + 2 H+ + O2 => 19-hydroxyandrostenedione + H2O  (cytosol)
   Genes: CYP3A7

9103. 19-hydroxyandrostenedione,NADPH---hemoprotein reductase:oxygen 19-oxidoreductase, EC 1.14.14.1
   4-androstene-3,17-dione + 2 H+ + O2 => 19-hydroxyandrostenedione + H2O  (cytosol)
   Genes: CYP2C19

9104. 19-hydroxyandrostenedione,NADPH---hemoprotein reductase:oxygen 19-oxidoreductase, EC 1.14.14.1
   4-androstene-3,17-dione + 2 H+ + O2 => 19-hydroxyandrostenedione + H2O  (cytosol)
   Genes: CYP2S1

9105. 19-hydroxyandrostenedione,NADPH---hemoprotein reductase:oxygen 19-oxidoreductase, EC 1.14.14.1
   4-androstene-3,17-dione + 2 H+ + O2 => 19-hydroxyandrostenedione + H2O  (cytosol)
   Genes: CYP4F11

9106. 19-hydroxyandrostenedione,NADPH---hemoprotein reductase:oxygen 19-oxidoreductase, EC 1.14.14.1
   4-androstene-3,17-dione + 2 H+ + O2 => 19-hydroxyandrostenedione + H2O  (cytosol)
   Genes: CYP2D6

9107. 19-hydroxyandrostenedione,NADPH---hemoprotein reductase:oxygen 19-oxidoreductase, EC 1.14.14.1
   4-androstene-3,17-dione + 2 H+ + O2 => 19-hydroxyandrostenedione + H2O  (cytosol)
   Genes: CYP4Z1

9108. 19-hydroxyandrostenedione,NADPH---hemoprotein reductase:oxygen 19-oxidoreductase, EC 1.14.14.1
   4-androstene-3,17-dione + 2 H+ + O2 => 19-hydroxyandrostenedione + H2O  (cytosol)
   Genes: CYP4F12

9109. 19-hydroxyandrostenedione,NADPH---hemoprotein reductase:oxygen 19-oxidoreductase, EC 1.14.14.1
   4-androstene-3,17-dione + 2 H+ + O2 => 19-hydroxyandrostenedione + H2O  (cytosol)
   Genes: CYP4X1